One subsystem of 23974 (SBRG/Pseudomonas_putida_GEMs), a genome-scale metabolic model of an organism or community that the file does not name: 3 reactions and 2 genes.
The model file names no subsystems; reactions are grouped by the subsystem or pathway that their identifiers have in BiGG, VMH, KEGG or MetaCyc, so a group may be only a fragment of its pathway.

1. Aminoacetaldehyde CO2 ligase spontaneous reaction
   2-Aminomalonate semialdehyde + H+ => Aminoacetaldehyde + CO2  (cytosol)
   Genes: PP_s0001

2. betaine aldehyde dehydrogenase, EC 1.2.1.8
   Betaine aldehyde + H2O + NAD+ => Glycine betaine + 2 H+ + NADH  (cytosol)
   Genes: PP_5063

3. 2 Oxobutanoate dehydrogenase cytosolic, EC 1.2.7.2
   2-Oxobutanoate + CoA + NAD+ => CO2 + NADH + Propanoyl-CoA  (cytosol)

Subsystem: Glycine, serine and threonine metabolism